One subsystem of SRR9274992.asm1 (Gibbons-Lab/2021_microbiome_course_data), a genome-scale metabolic model of an organism or community that the file does not name: 18 reactions.
The model file names no subsystems; reactions are grouped by the subsystem or pathway that their identifiers have in BiGG, VMH, KEGG or MetaCyc, so a group may be only a fragment of its pathway.

1. 2 5 diketo D gluconate transport via diffusion  extracellular to periplasm
   2,5-diketo-D-gluconate [extracellular space] ⇌ 2,5-diketo-D-gluconate [periplasm]

2. 3OXOADPt LPAREN ex RPAREN
   3-Oxoadipate [extracellular space] ⇌ 3-Oxoadipate [periplasm]

3. 4-Hydroxybenzoate transport (extracellular)
   4-Hydroxybenzoate [extracellular space] ⇌ 4-Hydroxybenzoate [periplasm]

4. Co transport via diffusion (extracellular to periplasm)
   Carbon monoxide [extracellular space] ⇌ Carbon monoxide [periplasm]
   Genes: none (spontaneous)

5. Creatine transport via diffusion  extracellular to periplasm
   Creatine cytosol [extracellular space] ⇌ Creatine cytosol [periplasm]

6. Creatinine transport via diffusion  extracellular to periplasm
   Creatinine [extracellular space] ⇌ Creatinine [periplasm]

7. Ferric-dicitrate transport via ton system (extracellular)
   Fe(III)dicitrate [extracellular space] + H+ [periplasm] → Fe(III)dicitrate [periplasm] + H+ [cytosol]

8. Fe-enterobactin transport via ton system (extracellular)
   Fe-enterobactin [extracellular space] + H+ [periplasm] → Fe-enterobactin [periplasm] + H+ [cytosol]

9. Glutarate transport via diffusion  extracellular to periplasm
   Glutarate [extracellular space] ⇌ Glutarate [periplasm]

10. Bicarbonate transport via diffusion (extracellular to periplasm)
   Bicarbonate [extracellular space] ⇌ Bicarbonate [periplasm]

11. Indole 3 acetate transport  exterior
   Indole 3 acetate [periplasm] ⇌ Indole 3 acetate [extracellular space]

12. Maltohexaose transport via diffusion (extracellular to periplasm) irreversible
   Maltohexaose [extracellular space] → Maltohexaose [periplasm]

13. MaltoseMaltotriose transport via diffusion (extracellular to periplasm) irreversible
   Maltose [extracellular space] → Maltose [periplasm]

14. Cytosine transport in via diffusion
   5-Methylcytosine [extracellular space] ⇌ 5-Methylcytosine [periplasm]

15. Phenylethanol transport difusion
   Phenylethyl alcohol [extracellular space] ⇌ Phenylethyl alcohol [periplasm]

16. R 3 Hydroxy acid transport diffusion C142  extracellularperiplasm
   3 hydroxy 5Z 8Z tetradecedienic acid [periplasm] ⇌ 3 hydroxy 5Z 8Z tetradecedienic acid [extracellular space]

17. Salmochelin S4 Fe III transport via ton system extracellular
   H+ [periplasm] + Salmochelin-S4-Fe-III [extracellular space] → H+ [cytosol] + Salmochelin-S4-Fe-III [periplasm]

18. Trinitrotoluene transport via diffusion  extracellular to periplasm  irreversible
   2 4 6 Trinitrotoluene [extracellular space] → 2 4 6 Trinitrotoluene [periplasm]

Subsystem: Transport, Outer Membrane